# Peroxisome - Coxiella burnetii CbuK_Q154
KEGG pathway cbc04146
Organism: Coxiella burnetii CbuK_Q154 (Prokaryotes > Bacteria > other Gammaproteobacteria > Coxiella)
The steps and any description are KEGG's general ones. This genome's genes are matched to them by orthology.
Class: Cellular Processes > Transport and catabolism

Peroxisomes are essential organelles that play a key role in redox signalling and lipid homeostasis. They contribute to many crucial metabolic processes such as fatty acid oxidation, biosynthesis of ether lipids and free radical detoxification. The biogenesis of peroxisomes starts with the early peroxins PEX3, PEX16 and PEX19 and proceeds via several steps. The import of membrane proteins into peroxisomes needs PEX19 for recognition, targeting and insertion via docking at PEX3. Matrix proteins in the cytosol are recognized by peroxisomal targeting signals (PTS) and transported to the docking complex at the peroxisomal membrane. Peroxisomes' deficiencies lead to severe and often fatal inherited peroxisomal disorders (PD). PDs are usually classified in two groups. The first group is disorders of peroxisome biogenesis which include Zellweger syndrome, and the second group is single peroxisomal enzyme deficiencies.

Genes
CbuK_0216: alkyldihydroxyacetonephosphate synthase [K00803; EC 2.5.1.26]
CbuK_1441: mevalonate kinase [K00869; EC 2.7.1.36]
mvk (CbuK_1442): phosphomevalonate kinase [K00869; EC 2.7.1.36]
icd (CbuK_1064): isocitrate dehydrogenase (NADP) [K00031; EC 1.1.1.42]
leuA (CbuK_1317): hydroxymethylglutaryl-CoA lyase [K01640; EC 4.1.3.4]
katE (CbuK_0476): catalase HPII [K03781; EC 1.11.1.6]
sodC (CbuK_0118): superoxide dismutase (Cu-Zn) [K04565; EC 1.15.1.1]
sodB (CbuK_0304): superoxide dismutase [K04564; EC 1.15.1.1]
